Path2Models BMID000000140527: Glycine, serine and threonine metabolism
Organism: Corynebacterium glutamicum (strain ATCC 13032 / DSM 20300 / JCM 1318 / LMG 3730 / NCIMB 10025)
26 reactions and 51 genes.
The model assigns no subsystems; reactions are grouped by the KEGG pathway of their KEGG reaction, so a group may be only a fragment of its pathway. Arrows are two-way because the pipeline did not curate directions.

1. ATP:L-aspartate 4-phosphotransferase, EC 2.7.2.4
   ATP + L-aspartate(1-) <-> 4-phosphonato-L-aspartic acid(2-) + ADP  (intracellular)
   Genes: CGL_RS01330 or MetaCyc_GJDM_262_MONOMER

2. L-Aspartate-4-semialdehyde:NADP+ oxidoreductase (phosphorylating), EC 1.2.1.11
   H(+) + 4-phosphonato-L-aspartic acid(2-) + NADPH <-> L-aspartate 4-semialdehyde + NADP(+) + phosphate  (intracellular)
   Genes: CGL_RS01335 or MetaCyc_GJDM_263_MONOMER

3. L-Homoserine:NAD+ oxidoreductase, EC 1.1.1.3
   H(+) + NADH(2-) + L-aspartate 4-semialdehyde <-> L-homoserine zwitterion + NAD(+)  (intracellular)
   Genes: CGL_RS05895

4. ATP:L-homoserine O-phosphotransferase, EC 2.7.1.39
   H(+) + O-phosphonato-L-homoserine(2-) + ADP <-> ATP + L-homoserine zwitterion  (intracellular)
   Genes: thrB or MetaCyc_GJDM_1170_MONOMER

5. L-homoserine:NADP+ oxidoreductase, EC 1.1.1.3
   H(+) + L-aspartate 4-semialdehyde + NADPH <-> L-homoserine zwitterion + NADP(+)  (intracellular)
   Genes: CGL_RS05895 or MetaCyc_GJDM_1169_MONOMER

6. D-Glycerate:NADP+ 2-oxidoreductase, EC 1.1.1.79, 1.1.1.81, 1.1.1.92
   H(+) + 3-hydroxypyruvate + NADPH <-> D-glycerate + NADP(+)  (intracellular)

7. ATP:(R)-glycerate 3-phosphotransferase, EC 2.7.1.31
   H(+) + 3-phospho-D-glycerate + ADP <-> D-glycerate + ATP  (intracellular)
   Genes: CGL_RS10325 or MetaCyc_GJDM_2054_MONOMER

8. ATP:(R)-glycerate 2-phosphotransferase, EC 2.7.1.165, 2.7.1.31
   H(+) + 2-phospho-D-glycerate + ADP <-> D-glycerate + ATP  (intracellular)
   Genes: MetaCyc_GJDM_2054_MONOMER

9. 3-Phospho-D-glycerate:NAD+ 2-oxidoreductase, EC 1.1.1.95
   H(+) + NADH(2-) + 3-phospho-hydroxypyruvate <-> 3-phospho-D-glycerate + NAD(+)  (intracellular)
   Genes: serA or MetaCyc_GJDM_2332_MONOMER or MetaCyc_GJDM_1268_MONOMER

10. 2-Phospho-D-glycerate 2,3-phosphomutase, EC 5.4.2.1, 5.4.2.4
   3-phospho-D-glycerate <-> 2-phospho-D-glycerate  (intracellular)
   Genes: CGL_RS02055 or CGL_RS05275 or CGL_RS11080 or CGL_RS11650 or CGL_RS14425 or MetaCyc_GJDM_2878_MONOMER or MetaCyc_GJDM_408_MONOMER or MetaCyc_GJDM_441_MONOMER or MetaCyc_GJDM_1045_MONOMER

11. dihydrolipoylprotein:NAD+ oxidoreductase, EC 1.8.1.4
   H(+) + NADH(2-) + lipoylprotein <-> dihydrolipoylprotein + NAD(+)  (intracellular)
   Genes: lpdA or CGL_RS03435

12. S-aminomethyldihydrolipoylprotein:(6S)-tetrahydrofolate aminomethyltransferase (ammonia-forming), EC 2.1.2.10
   NH4(+) + dihydrolipoylprotein + (6R)-5,10-methylenetetrahydrofolate <-> (6S)-5,6,7,8-tetrahydrofolate + S(8)-aminomethyldihydrolipoylprotein  (intracellular)
   Genes: glyA

13. 5,10-Methylenetetrahydrofolate:glycine hydroxymethyltransferase, EC 2.1.2.1
   (6R)-5,10-methylenetetrahydrofolate + H2O + glycine <-> L-serine + (6S)-5,6,7,8-tetrahydrofolate  (intracellular)
   Genes: glyA or MetaCyc_GJDM_986_MONOMER

14. O-phospho-L-serine phosphohydrolase, EC 3.1.3.2, 3.1.3.26, 3.1.3.3, 3.1.3.8
   H2O + O-phospho-L-serine <-> L-serine + phosphate  (intracellular)
   Genes: serB or MetaCyc_GJDM_310_MONOMER or MetaCyc_GJDM_418_MONOMER or MetaCyc_GJDM_2502_MONOMER

15. L-serine ammonia-lyase, EC 4.2.1.13, 4.3.1.15, 4.3.1.17, 4.3.1.19
   NH4(+) + pyruvate <-> L-serine  (intracellular)
   Genes: CGL_RS08220 or CGL_RS04905 or ilvA or MetaCyc_GJDM_1628_MONOMER

16. L-serine hydro-lyase [adding 1-C-(indol-3-yl)glycerol 3-phosphate; L-tryptophan and glyceraldehyde-3-phosphate-forming], EC 4.2.1.20
   H2O + D-glyceraldehyde 3-phosphate + L-tryptophan zwitterion <-> L-serine + (1S,2R)-1-C-(indol-3-yl)glycerol 3-phosphate(2-)  (intracellular)
   Genes: trpB or trpA or MetaCyc_GJDM_3014_MONOMER or MetaCyc_GJDM_3015_MONOMER

17. L-Serine:glyoxylate aminotransferase, EC 2.6.1.45
   L-serine + glyoxylate <-> glycine + 3-hydroxypyruvate  (intracellular)
   Genes: glyA

18. sarcosine:oxygen oxidoreductase (demethylating), EC 1.5.3.1
   H2O + sarcosine + dioxygen <-> hydrogen peroxide + glycine + formaldehyde  (intracellular)
   Genes: CGL_RS07905 or MetaCyc_GJDM_1564_MONOMER

19. sarcosine:electron-transfer flavoprotein oxidoreductase (demethylating), EC 1.5.8.3
   H2O + Electron-transferring flavoprotein + sarcosine <-> a reduced electron-transfer flavoprotein + glycine + formaldehyde  (intracellular)
   Genes: CGL_RS07905

20. glycine:oxygen oxidoreductase (deaminating), EC 1.4.3.19, 1.4.3.3
   H2O + glycine + dioxygen <-> NH4(+) + hydrogen peroxide + glyoxylate  (intracellular)
   Genes: MetaCyc_GJDM_2016_MONOMER

21. L-threonine ammonia-lyase (2-oxobutanoate-forming), EC 4.3.1.19
   NH4(+) + 2-oxobutanoate <-> L-threonine zwitterion  (intracellular)
   Genes: CGL_RS04905 or ilvA or MetaCyc_GJDM_971_MONOMER or MetaCyc_GJDM_2100_MONOMER

22. O-phospho-L-homoserine phosphate-lyase (adding water;L-threonine-forming), EC 4.2.3.1, 4.2.99.2
   O-phosphonato-L-homoserine(2-) + H2O <-> L-threonine zwitterion + phosphate  (intracellular)
   Genes: thrC or MetaCyc_GJDM_2193_MONOMER

23. L-threonine:NAD+ oxidoreductase, EC 1.1.1.103
   2 H(+) + NADH(2-) + L-2-amino-3-oxobutanoate <-> L-threonine zwitterion + NAD(+)  (intracellular)
   Genes: MetaCyc_GJDM_2788_MONOMER

24. aminoacetone:oxygen oxidoreductase(deaminating), EC 1.4.3.21, 1.4.3.4
   NH4(+) + hydrogen peroxide + methylglyoxal <-> ammonioacetone + H2O + dioxygen  (intracellular)

25. 3-Phosphoserine:2-oxoglutarate aminotransferase, EC 2.6.1.52
   2-oxoglutarate + O-phospho-L-serine <-> 3-phospho-hydroxypyruvate + L-glutamate  (intracellular)
   Genes: serC or MetaCyc_GJDM_823_MONOMER

26. Trimethylaminoacetate:L-homosysteine S-methyltransferase, EC 2.1.1.5
   homocysteine zwitterion + betaine <-> N,N-dimethylglycine zwitterion + L-methionine zwitterion  (intracellular)
   Genes: metE or metH or CGL_RS10565